One subsystem of AGORA2 Klebsiella pneumoniae ATCC BAA 1705, a genome-scale metabolic model of Klebsiella pneumoniae ATCC BAA 1705, version 2.01: 3 reactions and 11 genes.
Reactions are grouped by the subsystem they have in other AGORA2 strains.

- Geranyl diphosphate + Water <=> (3R)-Linalool + Diphosphate in the cytoplasm. geranyl-diphosphate diphosphate-lyase [(3R)-linalool-forming], encoded by KPBAA1705_RS18925 or WP_004176651.1.
- Water + Nicotinamide adenine dinucleotide + trans-Citral <=> Geranic acid + 2 proton + Nicotinamide adenine dinucleotide - reduced in the cytoplasm. geranial:NAD+ oxidoreductase, encoded by KPBAA1705_RS09305 or WP_002913227.1 or WP_002920570.1 or KPBAA1705_RS11140 or WP_002905425.1.
- 3-Hydroxy-5-methylhex-4-enoyl-CoA + Nicotinamide adenine dinucleotide <=> 5-Methyl-3-oxo-4-hexenoyl-CoA + proton + Nicotinamide adenine dinucleotide - reduced in the cytoplasm. 3-hydroxy-5-methylhex-4-enoyl-CoA:NAD+ oxidoreductase, encoded by WP_071526697.1 or KPBAA1705_RS22185 or KPBAA1705_RS02685 or KPBAA1705_RS07005.

Subsystem: Geraniol degradation